Thiamine metabolism - Klebsiella sp. MPUS7
KEGG pathway klp00730
Organism: Klebsiella sp. MPUS7 (Prokaryotes > Bacteria > Enterobacteria > Klebsiella)
Genes are placed on KEGG's reference pathway by orthology. The organism may not use every step.
Only part of this genome's gene assignments is listed here.
Class: Metabolism > Metabolism of cofactors and vitamins

## Thiamine biosynthesis, prokaryotes, AIR (+ DXP/tyrosine) => TMP/TPP (module M00127, complete in this genome)
Step 1: Sulfur-carrier protein => Adenylyl-[sulfur-carrier protein]. Sulfur-carrier protein + ATP <=> Adenylyl-[sulfur-carrier protein] + Diphosphate (R07459, EC 2.7.7.73). Catalysed by sulfur carrier protein ThiS adenylyltransferase: moeB (GUC22_25685).
Step 2: Adenylyl-[sulfur-carrier protein] => Thiocarboxy-[sulfur-carrier protein]. [Enzyme]-S-sulfanylcysteine + Adenylyl-[sulfur-carrier protein] + Reduced acceptor <=> AMP + Thiocarboxy-[sulfur-carrier protein] + [Enzyme]-cysteine + Acceptor (R07461, EC 2.8.1.4). Catalysed by tRNA uracil 4-sulfurtransferase: thiI (GUC22_20890).
Step 3: New starting compound: L-Tyrosine => Iminoglycine. L-Tyrosine + S-Adenosyl-L-methionine + Reduced acceptor <=> Iminoglycine + 4-Cresol + 5'-Deoxyadenosine + L-Methionine + Acceptor (R10246, EC 4.1.99.19). Catalysed by 2-iminoacetate synthase: thiH (GUC22_25700).
Step 4: 1-Deoxy-D-xylulose 5-phosphate + Iminoglycine + Thiocarboxy-[sulfur-carrier protein] => 2-[(2R,5Z)-2-Carboxy-4-methylthiazol-5(2H)-ylidene]ethyl phosphate. 1-Deoxy-D-xylulose 5-phosphate + Iminoglycine + Thiocarboxy-[sulfur-carrier protein] <=> 2-[(2R,5Z)-2-Carboxy-4-methylthiazol-5(2H)-ylidene]ethyl phosphate + Sulfur-carrier protein + 2 H2O (R10247, EC 2.8.1.10). Catalysed by thiazole synthase: GUC22_25695.
Step 5: 2-[(2R,5Z)-2-Carboxy-4-methylthiazol-5(2H)-ylidene]ethyl phosphate => 2-(2-Carboxy-4-methylthiazol-5-yl)ethyl phosphate. Reaction R09977.
Step 6: New starting compound: Aminoimidazole ribotide => 4-Amino-2-methyl-5-(phosphooxymethyl)pyrimidine. Aminoimidazole ribotide + S-Adenosyl-L-methionine <=> 4-Amino-2-methyl-5-(phosphooxymethyl)pyrimidine + 5'-Deoxyadenosine + L-Methionine + Formate + CO (R03472, EC 4.1.99.17). Catalysed by phosphomethylpyrimidine synthase: thiC (GUC22_25675).
Step 7: 4-Amino-2-methyl-5-(phosphooxymethyl)pyrimidine => 4-Amino-5-hydroxymethyl-2-methylpyrimidine diphosphate. ATP + 4-Amino-2-methyl-5-(phosphooxymethyl)pyrimidine <=> ADP + 4-Amino-5-hydroxymethyl-2-methylpyrimidine diphosphate (R04509, EC 2.7.4.7). Catalysed by hydroxymethylpyrimidine/phosphomethylpyrimidine kinase: thiD (GUC22_08230).
Step 8: 4-Amino-5-hydroxymethyl-2-methylpyrimidine diphosphate + 2-(2-Carboxy-4-methylthiazol-5-yl)ethyl phosphate => Thiamin monophosphate. 4-Amino-5-hydroxymethyl-2-methylpyrimidine diphosphate + 2-(2-Carboxy-4-methylthiazol-5-yl)ethyl phosphate <=> Thiamin monophosphate + Diphosphate + CO2 (R10712, EC 2.5.1.3). Catalysed by thiamine-phosphate pyrophosphorylase: thiE (GUC22_25680).
Step 9: Thiamin monophosphate => Thiamin diphosphate. ATP + Thiamin monophosphate <=> ADP + Thiamin diphosphate (R00617, EC 2.7.4.16). Catalysed by thiamine-monophosphate kinase: thiL (GUC22_20920).

## Thiamine salvage pathway, HMP/HET => TMP (module M00899, complete in this genome)
Step 1: 5-(2-Hydroxyethyl)-4-methylthiazole => 4-Methyl-5-(2-phosphooxyethyl)thiazole. ATP + 5-(2-Hydroxyethyl)-4-methylthiazole <=> ADP + 4-Methyl-5-(2-phosphooxyethyl)thiazole (R04448, EC 2.7.1.50). Catalysed by hydroxyethylthiazole kinase: thiM (GUC22_08225).
Step 2: New starting compound: 4-Amino-5-hydroxymethyl-2-methylpyrimidine => 4-Amino-2-methyl-5-(phosphooxymethyl)pyrimidine. ATP + 4-Amino-5-hydroxymethyl-2-methylpyrimidine <=> ADP + 4-Amino-2-methyl-5-(phosphooxymethyl)pyrimidine (R03471, EC 2.7.1.49). Catalysed by hydroxymethylpyrimidine/phosphomethylpyrimidine kinase: thiD.
Step 3: 4-Amino-2-methyl-5-(phosphooxymethyl)pyrimidine => 4-Amino-5-hydroxymethyl-2-methylpyrimidine diphosphate. Reaction R04509 (thiD), as in step 7 of module M00127.
Step 4: 4-Amino-5-hydroxymethyl-2-methylpyrimidine diphosphate + 4-Methyl-5-(2-phosphooxyethyl)thiazole => Thiamin monophosphate. 4-Amino-5-hydroxymethyl-2-methylpyrimidine diphosphate + 4-Methyl-5-(2-phosphooxyethyl)thiazole <=> Diphosphate + Thiamin monophosphate (R03223, EC 2.5.1.3). Catalysed by thiamine-phosphate pyrophosphorylase: thiE.

## Further reactions
  Thiamin monophosphate => Thiamine. Thiamin monophosphate + H2O <=> Thiamine + Orthophosphate (R02135, EC 3.1.3.1, 3.1.3.100). Catalysed by alkaline phosphatase: phoA (GUC22_21125); ribosome biogenesis GTPase / thiamine phosphate phosphatase: rsgA (GUC22_24585).
  Thiamin diphosphate => Thiamin monophosphate. Thiamin diphosphate + H2O <=> Thiamin monophosphate + Orthophosphate (R00615, EC 3.6.1.-). Catalysed by ribosome biogenesis GTPase / thiamine phosphate phosphatase: rsgA.
  Thiamine => Thiamin monophosphate. ATP + Thiamine <=> ADP + Thiamin monophosphate (R02134, EC 2.7.1.89). Catalysed by thiamine kinase: thiK (GUC22_16130).
  D-Glyceraldehyde 3-phosphate + Pyruvate => 1-Deoxy-D-xylulose 5-phosphate. Pyruvate + D-Glyceraldehyde 3-phosphate <=> 1-Deoxy-D-xylulose 5-phosphate + CO2 (R05636, EC 2.2.1.7). Catalysed by 1-deoxy-D-xylulose-5-phosphate synthase: GUC22_20905.

## Modules complete in this genome
  Thiamine biosynthesis, prokaryotes, AIR (+ DXP/tyrosine) => TMP/TPP (M00127)
  Thiamine salvage pathway, HMP/HET => TMP (M00899)
